Treponema pallidum subsp. pallidum str. Nichols SEED model (ModelSEED/ProjectNotebooks): Coenzyme A Biosynthesis
Organism: Treponema pallidum subsp. pallidum str. Nichols
3 reactions and 3 genes.

reaction | equation | compartment | EC | gene rule | PMID
ATP:pantetheine-4'-phosphate adenylyltransferase | ATP + Phosphopantetheine <=> PPi + Dephospho-CoA | cytosol | 2.7.7.3 | peg.283 | -
ATP:dephospho-CoA 3'-phosphotransferase | ATP + Dephospho-CoA => ADP + CoA | cytosol | 2.7.1.24 | peg.296 | -
ATP:pantothenate 4'-phosphotransferase | ATP + PAN <=> ADP + 4-phosphopantothenate | cytosol | 2.7.1.33 | peg.430 | -